AGORA 1.03 Bacillus cereus AH187 (F4810/72): Methionine and cysteine metabolism
Organism: Bacillus cereus AH187 (F4810/72)
29 reactions and 26 genes.

1. 2-Hydroxy-3-keto-5-methylthiopentenyl-1-phosphate isomerase (HKMPPI)
   2-Hydroxy-3-keto-5-methylthiopentenyl-1-phosphate → 2,3-diketo-5-methylthio-1-phosphopentane  (cytosol)
   Genes: 6666666.58844.peg.4328

2. Acireductone Synthase (Homo Sapiens) (DKMPPD3)
   2,3-diketo-5-methylthio-1-phosphopentane + Water → 1,2-Dihydroxy-5-(methylthio)pent-1-en-3-one + proton + hydrogenphosphate  (cytosol)
   Genes: 6666666.58844.peg.4329

3. Acireductone Dixoygenase 1 (Homo Sapiens) (DKMPPD2)
   1,2-Dihydroxy-5-(methylthio)pent-1-en-3-one + O2 → 2-keto-4-methylthiobutyrate + Formate + proton  (cytosol)
   Genes: 6666666.58844.peg.4331

4. 2-keto-4-methylthiobutyrate transamination (UNK3), EC 2.6.1.5, 2.6.1.57
   2-keto-4-methylthiobutyrate + L-glutamate(1-) → 2-Oxoglutarate + L-methionine  (cytosol)
   Genes: 6666666.58844.peg.4327

5. Methionine Adenosyltransferase (METAT), EC 2.5.1.6
   ATP + Water + L-methionine → S-Adenosyl-L-methionine + hydrogenphosphate + Diphosphate  (cytosol)
   Genes: 6666666.58844.peg.5057

6. Methyltransferase (5MTHCYST)
   5 Methyltetrahydropteroyltri L glutamate + S-Adenosyl-L-homocysteine + proton ⇌ S-Adenosyl-L-methionine + Tetrahydropteroyltri L glutamate  (cytosol)
   Genes: 6666666.58844.peg.4291

7. S-Adenosyl-L-methionine DNA cytosine-5--methyltransferase (AMETDNAMT)
   S-Adenosyl-L-methionine + DNA cytosine → S-Adenosyl-L-homocysteine + DNA 5-methylcytosine + proton  (cytosol)
   Genes: 6666666.58844.peg.4665

8. S-adenosylhomocysteine nucleosidase reversible (AHCYSNS_r), EC 3.2.2.9
   S-Adenosyl-L-homocysteine + Water ⇌ Adenine + S-Ribosyl-L-homocysteine  (cytosol)
   Genes: (6666666.58844.peg.4664 or 6666666.58844.peg.3095) and (6666666.58844.peg.4664 or 6666666.58844.peg.3095)

9. S-ribosylhomocysteine cleavage enzyme (RHCCE), EC 4.4.1.21
   S-Ribosyl-L-homocysteine → 4,5-dihydroxy-2,3-pentanedione + L-homocysteine  (cytosol)
   Genes: 6666666.58844.peg.5084

10. O-Acetyl-L-homoserine acetate-lyase (AHSERL3)
   O-Acetyl-L-homoserine + Reduced thioredoxin + thiosulfate(2-) ⇌ acetate + proton + L-homocysteine + Sulfite + Oxidized thioredoxin  (cytosol)
   Genes: 6666666.58844.peg.4547 or 6666666.58844.peg.5710

11. cysteine synthase (Thiosulfate) (CYSS3r)
   O-Acetyl-L-serine + Reduced thioredoxin + thiosulfate(2-) ⇌ acetate + L-cysteine + proton + Sulfite + Oxidized thioredoxin  (cytosol)
   Genes: 6666666.58844.peg.2133 or 6666666.58844.peg.394 or 6666666.58844.peg.4663

12. Cysteine Desulfhydrase (CYSDS), EC 4.4.1.1, 4.4.1.28, 4.4.1.8
   L-cysteine + Water → Hydrogen sulfide + Ammonium + pyruvate  (cytosol)
   Genes: 6666666.58844.peg.4548 or 6666666.58844.peg.4662

13. O-acetylhomoserine (thiol)-lyase (AHSERL2), EC 2.5.1.49
   O-Acetyl-L-homoserine + Hydrogen sulfide → acetate + proton + L-homocysteine  (cytosol)
   Genes: 6666666.58844.peg.4547 or 6666666.58844.peg.5710

14. Cystathionine Beta-Synthase (CYSTS), EC 4.2.1.22
   L-homocysteine + L-serine → L-cystathionine + Water  (cytosol)
   Genes: 6666666.58844.peg.4663

15. Cystathionine G-Lyase (CYSTGL), EC 4.4.1.1
   L-cystathionine + Water → 2-Oxobutanoate + L-cysteine + Ammonium  (cytosol)
   Genes: 6666666.58844.peg.4662

16. O-succinylhomoserine lyase (elimination), reversible (SHSL4r), EC 2.5.1.48, 4.2.99.9, 4.3.1
   Water + O-Succinyl-L-homoserine ⇌ 2-Oxobutanoate + proton + Ammonium + Succinate  (cytosol)
   Genes: 6666666.58844.peg.4547

17. O-succinylhomoserine lyase reversible (SHSL1r)
   L-cysteine + O-Succinyl-L-homoserine ⇌ L-cystathionine + proton + Succinate  (cytosol)
   Genes: 6666666.58844.peg.4547

18. cystathionine b-lyase (CYSTL), EC 4.4.1.8
   L-cystathionine + Water → L-homocysteine + Ammonium + pyruvate  (cytosol)
   Genes: 6666666.58844.peg.4548

19. Methionine Synthase (METS), EC 2.1.1.13
   5-Methyltetrahydrofolate + L-homocysteine → proton + L-methionine + 5,6,7,8-Tetrahydrofolate  (cytosol)
   Genes: 6666666.58844.peg.4545

20. 5 methyltetrahydropteroyltriglutamate homocysteine S methyltransferase (MTHPTGHM)
   5 Methyltetrahydropteroyltri L glutamate + L-homocysteine → L-methionine + Tetrahydropteroyltri L glutamate  (cytosol)
   Genes: 6666666.58844.peg.4291

21. O-Acetyl-L-homoserine succinate-lyase (adding cysteine) (METB1), EC 2.5.1.48
   O-Acetyl-L-homoserine + L-cysteine → acetate + L-cystathionine + proton  (cytosol)
   Genes: 6666666.58844.peg.4547

22. cysteine synthase (CYSS), EC 2.5.1.47, 2.5.1.65
   O-Acetyl-L-serine + Hydrogen sulfide → acetate + L-cysteine + proton  (cytosol)
   Genes: 6666666.58844.peg.2133 or 6666666.58844.peg.394 or 6666666.58844.peg.4663

23. O-succinylhomoserine lyase (H2S), irreversible (SHSL2), EC 2.5.1.-, 2.5.1.48
   Hydrogen sulfide + O-Succinyl-L-homoserine → proton + L-homocysteine + Succinate  (cytosol)
   Genes: 6666666.58844.peg.4547

24. sulfite reductase (NADPH2) (SULR), EC 1.8.1.2
   3 Water + Hydrogen sulfide + 3 Nicotinamide adenine dinucleotide phosphate ⇌ 5 proton + 3 Nicotinamide adenine dinucleotide phosphate - reduced + Sulfite  (cytosol)
   Genes: 6666666.58844.peg.5044

25. homoserine O-trans-acetylase (HSERTA), EC 2.3.1.31
   Acetyl-CoA + L-homoserine ⇌ O-Acetyl-L-homoserine + Coenzyme A  (cytosol)
   Genes: 6666666.58844.peg.5020

26. homoserine O-succinyltransferase (HSST), EC 2.3.1.46
   L-homoserine + Succinyl-CoA → Coenzyme A + O-Succinyl-L-homoserine  (cytosol)
   Genes: 6666666.58844.peg.5709

27. RE3009C
   Phosphoadenosine phosphosulfate + Reduced thioredoxin → 2 proton + adenosine 3,5-bismonophosphate(4-) + Sulfite + Oxidized thioredoxin  (cytosol)
   Genes: 6666666.58844.peg.1776 and 6666666.58844.peg.1776

28. Serine acetyltransferase (EC 2.3.1.30) (SERATi)
   Acetyl-CoA + L-serine → O-Acetyl-L-serine + Coenzyme A  (cytosol)
   Genes: 6666666.58844.peg.418 or 6666666.58844.peg.4266

29. L-Serine Ammonia-Lyase Ec:4.3.1.17 (r0060)
   L-serine → Ammonium + pyruvate  (cytosol)
   Genes: 6666666.58844.peg.4431 and 6666666.58844.peg.4432

Genes: 6666666.58844.peg.4291, 6666666.58844.peg.4664, 6666666.58844.peg.3095, 6666666.58844.peg.4547, 6666666.58844.peg.5710, 6666666.58844.peg.4665, 6666666.58844.peg.4548, 6666666.58844.peg.4662, 6666666.58844.peg.2133, 6666666.58844.peg.394, 6666666.58844.peg.4663, 6666666.58844.peg.4331, 6666666.58844.peg.4329, 6666666.58844.peg.4328, 6666666.58844.peg.5020, 6666666.58844.peg.5709, 6666666.58844.peg.5057, 6666666.58844.peg.4545, 6666666.58844.peg.1776, 6666666.58844.peg.5084, 6666666.58844.peg.418, 6666666.58844.peg.4266, 6666666.58844.peg.5044, 6666666.58844.peg.4327, 6666666.58844.peg.4431, 6666666.58844.peg.4432